Context-specific HBEC model from Recon3D via FASTCORE (MSBIDynamics/HMPV-Host-VBOF): Leukotriene metabolism
Organism: Homo sapiens
12 reactions and 49 genes.

- NADP+ + Leukotriene B4 => H+ + NADPH + 12-Oxo-Leukotriene B4 in the mitochondrion. Carbonyl Reductase (NADPH) (EC 1.1.1.184), encoded by DHRS4 or CBR1 or CBR3. PMID 7929234, 1326548.
- Oxygen + H+ + NADPH + Leukotriene B4 => H2O + NADP+ + W-Hydroxyl Leukotriene B4 in the cytoplasm. Leukotriene-B4 20-Monooxygenase (EC 1.14.13.30), encoded by CYP4F11 or CYP4F22 or CYP4F2 or CYP4F8 or CYP4F3.
- NAD+ + W-Hydroxyl Leukotriene B4 <=> H+ + NADH + 20-Oxo-Leukotriene B4 in the cytoplasm. Alcohol Dehydrogenase (EC 1.1.1.1), encoded by ADHFE1 or ADH6 or ADH1A or ADH7 or ADH1B or ADH5 or ADH4 or ADH1C. PMID 9862787, 11368003, 9799565.
- Oxygen + H+ + NADPH + Leukotriene B4 => H2O + NADP+ + W-Hydroxyl Leukotriene B4 in the mitochondrion. Leukotriene-B4 20-Monooxygenase (EC 1.14.13.30), encoded by CYP4F11 or CYP4F22 or CYP4F2 or CYP4F8 or CYP4F3.
- H+ + NADPH + 5-Oxo-6-Trans-Leukotriene B4 <=> NADP+ + 6,7-Dihydro-5-Oxo-Leukotriene B4 in the mitochondrion. HMR_1150, encoded by CYP3A43 or CYP2D6 or CYP3A5 or CYP2C18 or CYP2E1 or CYP2J2 or CYP19A1 or CYP1B1 or CYP2C9 or CYP2C8 or CYP1A1 or CYP1A2 or CYP4B1 or CYP2U1 or CYP3A4 or CYP3A7 or CYP2S1 or CYP4F11 or CYP4Z1 or CYP4F12 or CYP4X1 or CYP4F8 or CYP2B6 or CYP2F1 or CYP2A13 or CYP2A7 or CYP2A6.
- CoA + ATP + 6,7-Dihydro-5-Oxo-Leukotriene B4 <=> AMP + Diphosphate + 5-Oxo-12(R)-Hydroxy-Eicosa-8E,10E,14Z-Trienoyl Coenzyme A in the mitochondrion. Long-Chain-Fatty-Acid Coenzyme A Ligase (EC 6.2.1.3), encoded by ACSL4 or ACSBG1 or ACSL3 or ACSBG2 or SLC27A2 or ACSL1 or ACSL6 or ACSL5. PMID 9784915.
- 5-Oxo-6E-12-Epi-Leukotriene B4 <=> 5-Oxo-(6E,8Z,11Z,14Z)-Eicosatetraenoic Acid in the cytoplasm. HMR_1186 (EC 1.14.14.1), no gene assigned. PMID 1326548, 7929234.
- H+ + NADPH + 10,11-Dihydro-12-Oxo-Ltb4 => NADP+ + 10,11-Dihydro-Leukotriene B4 in the mitochondrion. Carbonyl Reductase (NADPH) (EC 1.1.1.184), encoded by DHRS4 or CBR1 or CBR3. PMID 9862787, 8244977.
- CoA + ATP + 10,11-Dihydro-Leukotriene B4 <=> AMP + Diphosphate + 10,11-Dihydro-Ltb4 Coenzyme A in the mitochondrion. Long-Chain-Fatty-Acid Coenzyme A Ligase (EC 6.2.1.3), encoded by ACSL4 or ACSBG1 or ACSL3 or ACSBG2 or SLC27A2 or ACSL1 or ACSL6 or ACSL5. PMID 9784915.
- NADP+ + 10,11-Dihydro-12-Epi-Leukotriene B4 <=> H+ + NADPH + 10,11-Dihydro-12-Oxo-Ltb4 in the cytoplasm. Carbonyl Reductase (NADPH) (EC 1.1.1.184), encoded by DHRS4 or CBR1 or CBR3.
- H+ + NADPH + 10,11-Dihydro-12-Oxo-Ltb4 => NADP+ + 10,11-Dihydro-Leukotriene B4 in the peroxisome. Carbonyl Reductase (NADPH) (EC 1.1.1.184), encoded by DHRS4 or CBR1 or CBR3. PMID 9862787, 8244977.
- CoA + ATP + 10,11-Dihydro-Leukotriene B4 <=> AMP + Diphosphate + 10,11-Dihydro-Ltb4 Coenzyme A in the peroxisome. Long-Chain-Fatty-Acid Coenzyme A Ligase (EC 6.2.1.3), encoded by ACSL4 or ACSBG1 or ACSL3 or ACSBG2 or SLC27A2 or ACSL1 or ACSL6 or ACSL5. PMID 9784915.